Organism: Escherichia coli O157:H7 str. Sakai
Category: Metabolite Pathway / Metabolic
Propagated by homology from SMP0001000

## Description
Histidine biosynthesis starts with a product of PRPP biosynthesis pathway, phosphoribosyl pyrophosphate which interacts with a hydrogen ion through an ATP phosphoribosyltransferase resulting in an pyrophosphate and a phosphoribosyl-ATP. The phosphoribosyl-ATP interacts with water through a phosphoribosyl-AMP cyclohydrolase / phosphoribosyl-ATP pyrophosphatase resulting in the release of pyrophosphate, hydrogen ion and a phosphoribosyl-AMP. The same enzyme proceeds to interact with phosphoribosyl-AMP and water resulting in a 1-(5'-Phosphoribosyl)-5-amino-4-imidazolecarboxamide. The product is then isomerized by a N-(5'-phospho-L-ribosyl-formimino)-5-amino-1-(5'-phosphoribosyl)-4-imidazolecarboxamide isomerase resulting in a PhosphoribosylformiminoAICAR-phosphate, which reacts with L-glutamine through an imidazole glycerol phosphate synthase resulting in a L-glutamic acid, hydrogen ion, 5-aminoimidazole-4-carboxamide and a D-erythro-imidazole-glycerol-phosphate. D-erythro-imidazole-glycerol-phosphate reacts with a imidazoleglycerol-phosphate dehydratase / histidinol-phosphatase, dehydrating the compound and resulting in a imidazole acetol-phosphate. Next, imidazole acetol-phosphate reacts with L-glutamic acid through a histidinol-phosphate aminotransferase, releasing oxoglutaric acid and L-histidinol-phosphate. The latter compound interacts with water and a imidazoleglycerol-phosphate dehydratase / histidinol-phosphatase resulting in L-histidinol and phosphate. L-histidinol interacts with a NAD-driven histidinol dehydrogenase resulting in a Histidinal. Histidinal in turn reacts with water in a NAD driven histidinal dehydrogenase resulting in L-Histidine. L-Histidine then represses ATP phosphoribosyltransferase, regulation its own biosynthesis.

## References
PMID 3062174, PMID 8201624, PMID 9097040, PMID 3018428, PMID 9278503, PMID 3007936, PMID 2999081, PMID 2194167

Pathway: Secondary Metabolites: Histidine Biosynthesis (SMP0464641)